Pathway: Metabolic pathways - Lethenteron reissneri (Far Eastern brook lamprey) (part 3 of 11)
KEGG pathway lrj01100
Organism: Lethenteron reissneri (Far Eastern brook lamprey) (Eukaryotes > Animals > other Vertebrates > Jawless fishes)
Projected from a reference pathway through KEGG orthologs, so not all of it need apply to this organism.

[Molybdenum cofactor biosynthesis, GTP => molybdenum cofactor (module M00880, complete in this genome)]
5) Adenylated molybdopterin <=> Molybdoenzyme molybdenum cofactor. Adenylated molybdopterin + Molybdate <=> Molybdoenzyme molybdenum cofactor + AMP + H2O (R09735, EC 2.10.1.1). Catalysed by gephyrin: 133346965, GPHN.

[C19-Steroid hormone biosynthesis, pregnenolone => testosterone => dihydrotestosterone (module M00976, complete in this genome)]
1) Pregnenolone <=> 17alpha-Hydroxypregnenolone. Pregnenolone + [Reduced NADPH---hemoprotein reductase] + Oxygen <=> 17alpha-Hydroxypregnenolone + [Oxidized NADPH---hemoprotein reductase] + H2O (R03783, EC 1.14.14.19). Catalysed by steroid 17alpha-monooxygenase / 17alpha-hydroxyprogesterone deacetylase: 133345432, 133345701, 133346921.
2) 17alpha-Hydroxypregnenolone <=> Dehydroepiandrosterone. 17alpha-Hydroxypregnenolone + [Reduced NADPH---hemoprotein reductase] + Oxygen <=> Dehydroepiandrosterone + Acetate + [Oxidized NADPH---hemoprotein reductase] + H2O (R08517, EC 1.14.14.32). Catalysed by steroid 17alpha-monooxygenase / 17alpha-hydroxyprogesterone deacetylase: 133345432, 133345701, 133346921.
3) Dehydroepiandrosterone <=> Androstenedione. Dehydroepiandrosterone + NAD+ <=> Androstenedione + NADH + H+ (R01837, EC 1.1.1.145, 5.3.3.1). Catalysed by 3beta-hydroxy-Delta5-steroid dehydrogenase / steroid Delta-isomerase: 133347820.
4) Androstenedione <=> Testosterone. Testosterone + NAD+ <=> Androstenedione + NADH + H+ (R01836, EC 1.1.1.239). Catalysed by 17beta-estradiol 17-dehydrogenase / 3alpha(17beta)-hydroxysteroid dehydrogenase (NAD+): 133340273.
5) Testosterone <=> Dihydrotestosterone. Dihydrotestosterone + NADP+ <=> Testosterone + NADPH + H+ (R02497, EC 1.3.1.22). Catalysed by 3-oxo-5-alpha-steroid 4-dehydrogenase 1: 133339572; 3-oxo-5-alpha-steroid 4-dehydrogenase 2: 133341486, 133347096; 3-oxo-5-alpha-steroid 4-dehydrogenase 3 / polyprenol reductase: SRD5A3 (133342858).

[Thyroid hormone biosynthesis, tyrosine => triiodothyronine/thyroxine (module M00043, complete in this genome)]
1) L-Tyrosine <=> 3-Iodo-L-tyrosine. Hydroiodic acid + 3-Iodo-L-tyrosine <=> Iodine + L-Tyrosine (R03539, EC 1.11.1.8). Catalysed by thyroid peroxidase: TPO (133353287).
2) 3-Iodo-L-tyrosine <=> 3,5-Diiodo-L-tyrosine. Hydroiodic acid + 3,5-Diiodo-L-tyrosine <=> 3-Iodo-L-tyrosine + Iodine (R03973, EC 1.11.1.8). Catalysed by thyroid peroxidase: TPO.
3) 3,5-Diiodo-L-tyrosine <=> Triiodothyronine. 3-Iodo-L-tyrosine + 3,5-Diiodo-L-tyrosine + Hydrogen peroxide <=> Triiodothyronine + Dehydroalanine + 2 H2O (R03953, EC 1.11.1.8). Catalysed by thyroid peroxidase: TPO.
4) From the product of step 2: 3,5-Diiodo-L-tyrosine <=> Thyroxine. 2 3,5-Diiodo-L-tyrosine + Hydrogen peroxide <=> Thyroxine + Dehydroalanine + 2 H2O (R03208, EC 1.11.1.8). Catalysed by thyroid peroxidase: TPO.

[Methionine degradation (module M00035, complete in this genome)]
1) L-Methionine <=> S-Adenosyl-L-methionine. Orthophosphate + Diphosphate + S-Adenosyl-L-methionine <=> ATP + L-Methionine + H2O (R00177, EC 2.5.1.6). Catalysed by S-adenosylmethionine synthetase: 133342881, 133342882.
2) S-Adenosyl-L-methionine <=> S-Adenosyl-L-homocysteine. S-Adenosyl-L-methionine + DNA cytosine <=> S-Adenosyl-L-homocysteine + 5-Methylcytosine in DNA (R04858, EC 2.1.1.37). Catalysed by DNA (cytosine-5)-methyltransferase 1: DNMT1 (133341829); DNA (cytosine-5)-methyltransferase 3: 133347894, 133349149, 133352853.
3) S-Adenosyl-L-homocysteine <=> L-Homocysteine. S-Adenosyl-L-homocysteine + H2O <=> Adenosine + L-Homocysteine (R00192, EC 3.13.2.1). Catalysed by adenosylhomocysteinase: AHCY (133340231), 133342696, 133351776, 133356564.
4) L-Serine + L-Homocysteine <=> L-Cystathionine. L-Serine + L-Homocysteine <=> L-Cystathionine + H2O (R01290, EC 4.2.1.22). Catalysed by cystathionine beta-synthase: 133342089.

[Adenine ribonucleotide biosynthesis, IMP => ADP,ATP (module M00049, complete in this genome)]
1) IMP <=> N6-(1,2-Dicarboxyethyl)-AMP. GTP + IMP + L-Aspartate <=> GDP + Orthophosphate + N6-(1,2-Dicarboxyethyl)-AMP (R01135, EC 6.3.4.4). Catalysed by adenylosuccinate synthase: 133347064, 133347066.
2) N6-(1,2-Dicarboxyethyl)-AMP <=> AMP. N6-(1,2-Dicarboxyethyl)-AMP <=> Fumarate + AMP (R01083, EC 4.3.2.2). Catalysed by adenylosuccinate lyase: ADSL (133348016).
3) AMP => ADP. ATP + AMP <=> 2 ADP (R00127, EC 2.7.4.3). Catalysed by adenylate kinase: AK1 (133341701), 133345011, AK7 (133347282), AK2 (133353192), 133354675, 133360160, 133360161; adenylate kinase: AK6 (133346623); adenylate/nucleoside-diphosphate kinase: AK9. Alternatively: Nucleoside triphosphate + AMP <=> NDP + ADP (R00333, EC 2.7.4.10). Catalysed by nucleoside-triphosphate--adenylate kinase: 133350139.
4) ADP <=> ATP. ATP + NDP <=> ADP + Nucleoside triphosphate (R00331, EC 2.7.4.6). Catalysed by nucleoside-diphosphate kinase: 133339161, 133339162, 133340076, 133340978, NME6; adenylate/nucleoside-diphosphate kinase: AK9.

[Inositol phosphate metabolism, PI=> PIP2 => Ins(1,4,5)P3 => Ins(1,3,4,5)P4 (module M00130, complete in this genome)]
1) 1-Phosphatidyl-D-myo-inositol <=> 1-Phosphatidyl-1D-myo-inositol 4-phosphate. ATP + 1-Phosphatidyl-D-myo-inositol <=> ADP + 1-Phosphatidyl-1D-myo-inositol 4-phosphate (R03361, EC 2.7.1.67). Catalysed by phosphatidylinositol 4-kinase A: PI4KA (133348508); phosphatidylinositol 4-kinase type 2: PI4K2B (133340445), 133343377; phosphatidylinositol 4-kinase B: 133343908, 133354257.
2) 1-Phosphatidyl-1D-myo-inositol 4-phosphate <=> 1-Phosphatidyl-D-myo-inositol 4,5-bisphosphate. ATP + 1-Phosphatidyl-1D-myo-inositol 4-phosphate <=> ADP + 1-Phosphatidyl-D-myo-inositol 4,5-bisphosphate (R03469, EC 2.7.1.68). Catalysed by 1-phosphatidylinositol-4-phosphate 5-kinase: 133347898; phosphatidylinositol-4-phosphate 5-kinase-like protein 1: PIP5KL1 (133354647).
3) 1-Phosphatidyl-D-myo-inositol 4,5-bisphosphate <=> D-myo-Inositol 1,4,5-trisphosphate. 1-Phosphatidyl-D-myo-inositol 4,5-bisphosphate + H2O <=> D-myo-Inositol 1,4,5-trisphosphate + 1,2-Diacyl-sn-glycerol (R03435, EC 3.1.4.11). Catalysed by phosphatidylinositol phospholipase C, gamma-1: 133340300, 133355776, 133362993; phosphatidylinositol phospholipase C, delta: 133345122, PLCD4 (133346021), 133346077; phosphatidylinositol phospholipase C, beta: 133341500, 133342426, 133342427, PLCB1 (133347146), 133352739, 133356255; phosphatidylinositol phospholipase C, epsilon: PLCE1 (133343258); phosphatidylinositol phospholipase C, eta: 133341182, 133351052.
4) D-myo-Inositol 1,4,5-trisphosphate <=> 1D-myo-Inositol 1,3,4,5-tetrakisphosphate. ATP + D-myo-Inositol 1,4,5-trisphosphate <=> ADP + 1D-myo-Inositol 1,3,4,5-tetrakisphosphate (R03433, EC 2.7.1.127). Catalysed by 1D-myo-inositol-triphosphate 3-kinase: 133341437, 133342341.

[Inositol phosphate metabolism, Ins(1,3,4,5)P4 => Ins(1,3,4)P3 => myo-inositol (module M00131, complete in this genome)]
1) 1D-myo-Inositol 1,3,4,5-tetrakisphosphate <=> 1D-myo-Inositol 1,3,4-trisphosphate. 1D-myo-Inositol 1,3,4,5-tetrakisphosphate + H2O <=> 1D-myo-Inositol 1,3,4-trisphosphate + Orthophosphate (R03430, EC 3.1.3.56). Catalysed by inositol polyphosphate 5-phosphatase INPP5A: INPP5A (133345474); inositol polyphosphate 5-phosphatase INPP5J/K: 133349084.
2) 1D-myo-Inositol 1,3,4-trisphosphate <=> D-myo-Inositol 3,4-bisphosphate. 1D-myo-Inositol 1,3,4-trisphosphate + H2O <=> D-myo-Inositol 3,4-bisphosphate + Orthophosphate (R03427, EC 3.1.3.57). Catalysed by inositol polyphosphate 1-phosphatase: INPP1 (133345119).
3) D-myo-Inositol 3,4-bisphosphate <=> 1D-myo-Inositol 3-phosphate. D-myo-Inositol 3,4-bisphosphate + H2O <=> 1D-myo-Inositol 3-phosphate + Orthophosphate (R04372, EC 3.1.3.66). Catalysed by inositol polyphosphate-4-phosphatase: 133350014, 133350016, 133357714.
4) 1D-myo-Inositol 3-phosphate <=> myo-Inositol. 1D-myo-Inositol 3-phosphate + H2O <=> myo-Inositol + Orthophosphate (R01187, EC 3.1.3.25). Catalysed by myo-inositol-1(or 4)-monophosphatase: 133354827.

[Melatonin biosynthesis, animals, tryptophan => serotonin => melatonin (module M00037, complete in this genome)]
1) L-Tryptophan <=> 5-Hydroxy-L-tryptophan. Tetrahydrobiopterin + L-Tryptophan + Oxygen <=> 5-Hydroxy-L-tryptophan + Dihydrobiopterin + H2O (R01814, EC 1.14.16.4). Catalysed by tryptophan 5-monooxygenase: 133347546, 133351366.
2) 5-Hydroxy-L-tryptophan <=> Serotonin. 5-Hydroxy-L-tryptophan <=> Serotonin + CO2 (R02701, EC 4.1.1.28). Catalysed by aromatic-L-amino-acid/L-tryptophan decarboxylase: 133341636, 133341665.
3) Serotonin <=> N-Acetylserotonin. Acetyl-CoA + Serotonin <=> CoA + N-Acetylserotonin (R02911, EC 2.3.1.87). Catalysed by arylalkylamine N-acetyltransferase: AANAT (133339092).
4) N-Acetylserotonin <=> Melatonin. S-Adenosyl-L-methionine + N-Acetylserotonin <=> S-Adenosyl-L-homocysteine + Melatonin (R03130, EC 2.1.1.4). Catalysed by acetylserotonin O-methyltransferase: 133340963, 133342924.

[Histidine degradation, histidine => N-formiminoglutamate => glutamate (module M00045, complete in this genome)]
1) L-Histidine <=> Urocanate. L-Histidine <=> Urocanate + Ammonia (R01168, EC 4.3.1.3). Catalysed by histidine ammonia-lyase: 133339244, 133355569, 133355570.
2) Urocanate <=> 4-Imidazolone-5-propanoate. 4-Imidazolone-5-propanoate <=> Urocanate + H2O (R02914, EC 4.2.1.49). Catalysed by urocanate hydratase: UROC1 (133355519).
3) 4-Imidazolone-5-propanoate <=> N-Formimino-L-glutamate. 4-Imidazolone-5-propanoate + H2O <=> N-Formimino-L-glutamate (R02288, EC 3.5.2.7). Catalysed by imidazolonepropionase: AMDHD1 (133356536).
4) N-Formimino-L-glutamate <=> N-Formyl-L-glutamate. Reaction R02286. No gene is listed for this step.
5) N-Formyl-L-glutamate <=> L-Glutamate. Reaction R00525. No gene is listed for this step.
- Alternative to steps 4-5: N-Formimino-L-glutamate <=> L-Glutamate. 5-Formiminotetrahydrofolate + L-Glutamate <=> Tetrahydrofolate + N-Formimino-L-glutamate (R02287, EC 2.1.2.5). Catalysed by glutamate formiminotransferase / formiminotetrahydrofolate cyclodeaminase: FTCD (133345210).

[Glycine cleavage system (module M00621, complete in this genome)]
1) Glycine + Lipoylprotein <=> [Protein]-S8-aminomethyldihydrolipoyllysine + CO2 (R03425, EC 1.4.4.2). Catalysed by glycine cleavage system P protein (glycine dehydrogenase): GLDC (133349399).
2) [Protein]-S8-aminomethyldihydrolipoyllysine + Tetrahydrofolate <=> Dihydrolipoylprotein + 5,10-Methylenetetrahydrofolate + Ammonia (R04125, EC 2.1.2.10). Catalysed by glycine cleavage system T protein (aminomethyltransferase): AMT (133340955).
3) Dihydrolipoylprotein <=> Lipoylprotein. Dihydrolipoylprotein + NAD+ <=> Lipoylprotein + NADH + H+ (R03815, EC 1.8.1.4). Catalysed by dihydrolipoyl dehydrogenase: DLD.
4) From the substrate of step 2: Glycine + Tetrahydrofolate <=> Ammonia + 5,10-Methylenetetrahydrofolate. Glycine + Tetrahydrofolate + NAD+ <=> 5,10-Methylenetetrahydrofolate + Ammonia + CO2 + NADH + H+ (R01221, EC 1.4.1.27). Catalysed by glycine cleavage system P protein (glycine dehydrogenase): GLDC; dihydrolipoyl dehydrogenase: DLD; glycine cleavage system T protein (aminomethyltransferase): AMT; glycine cleavage system H protein: GCSH (133340229).

[Sulfoglycolipids biosynthesis, ceramide/1-alkyl-2-acylglycerol => sulfatide/seminolipid (module M00067, complete in this genome)]
1) N-Acylsphingosine <=> Galactosylceramide. UDP-alpha-D-galactose + N-Acylsphingosine <=> UDP + Galactosylceramide (R01500, EC 2.4.1.47). Catalysed by ceramide galactosyltransferase: UGT8 (133354332).
2) Galactosylceramide <=> Sulfatide. 3'-Phosphoadenylyl sulfate + Galactosylceramide <=> Adenosine 3',5'-bisphosphate + Sulfatide (R04017, EC 2.8.2.11). Catalysed by galactosylceramide sulfotransferase: 133344935, 133345133, 133345134, 133348380, 133358781.
3) New starting compound: 1-Alkyl-2-acylglycerol <=> Galactosyl-1-alkyl-2-acylglycerol. 1-Alkyl-2-acylglycerol + UDP-alpha-D-galactose <=> Galactosyl-1-alkyl-2-acylglycerol + UDP (R10804, EC 2.4.1.47). Catalysed by ceramide galactosyltransferase: UGT8.
4) Galactosyl-1-alkyl-2-acylglycerol <=> Seminolipid. 3'-Phosphoadenylyl sulfate + Galactosyl-1-alkyl-2-acylglycerol <=> Adenosine 3',5'-bisphosphate + Seminolipid (R10805, EC 2.8.2.11). Catalysed by galactosylceramide sulfotransferase: 133344935, 133345133, 133345134, 133348380, 133358781.

[Fatty acid biosynthesis, initiation (module M00082, complete in this genome)]
1) Acetyl-CoA <=> Malonyl-CoA. ATP + Acetyl-CoA + HCO3- <=> ADP + Orthophosphate + Malonyl-CoA (R00742, EC 6.4.1.2). Catalysed by acetyl-CoA carboxylase / biotin carboxylase 1: 133348511, ACACA (133348916).
2) Malonyl-CoA <=> Malonyl-[acyl-carrier protein]. Malonyl-CoA + Acyl-carrier protein <=> CoA + Malonyl-[acyl-carrier protein] (R01626, EC 2.3.1.39, 2.3.1.85). Catalysed by [acyl-carrier-protein] S-malonyltransferase: MCAT (133360389); fatty acid synthase, animal type: FASN.
3) From the substrate of step 1: Acetyl-CoA <=> Acetyl-[acyl-carrier protein]. Acetyl-CoA + Acyl-carrier protein <=> CoA + Acetyl-[acyl-carrier protein] (R01624, EC 2.3.1.85). Catalysed by fatty acid synthase, animal type: FASN.
4) Acetyl-[acyl-carrier protein] + Malonyl-[acyl-carrier protein] <=> Acetoacetyl-[acp]. Reaction R04355 (FASN, OXSM), as in step 1 of module M00083.

[Triacylglycerol biosynthesis (module M00089, complete in this genome)]
1) sn-Glycerol 3-phosphate <=> 1-Acyl-sn-glycerol 3-phosphate. sn-Glycerol 3-phosphate + Acyl-CoA <=> 1-Acyl-sn-glycerol 3-phosphate + CoA (R00851, EC 2.3.1.15). Catalysed by glycerol-3-phosphate O-acyltransferase 1/2: GPAM (133343405); glycerol-3-phosphate O-acyltransferase 3/4: 133345466, GPAT4 (133351777).
2) 1-Acyl-sn-glycerol 3-phosphate <=> Phosphatidate. Phosphatidate + CoA <=> 1-Acyl-sn-glycerol 3-phosphate + Acyl-CoA (R02241, EC 2.3.1.51). Catalysed by lysocardiolipin and lysophospholipid acyltransferase: LCLAT1 (133341403); lysophospholipid acyltransferase 1/2: 133349244, 133353043; lysophosphatidic acid acyltransferase / lysophosphatidylinositol acyltransferase: AGPAT4 (133352421), AGPAT3 (133353205); lysophosphatidiate acyltransferase: AGPAT5 (133347432).
3) Phosphatidate <=> 1,2-Diacyl-sn-glycerol. Phosphatidate + H2O <=> 1,2-Diacyl-sn-glycerol + Orthophosphate (R02239, EC 3.1.3.4). Catalysed by phospholipid phosphatase: 133346527, 133351864, 133352074, 133359062; phosphatidate phosphatase LPIN: 133344086, 133353207.
4) 1,2-Diacyl-sn-glycerol <=> Triacylglycerol. Triacylglycerol + CoA <=> 1,2-Diacyl-sn-glycerol + Acyl-CoA (R02251, EC 2.3.1.20). Catalysed by diacylglycerol O-acyltransferase 1: DGAT1 (133355995); diacylglycerol O-acyltransferase 2: DGAT2 (133357310).

[UDP-GlcNAc biosynthesis, eukaryotes, Fru-6P => UDP-GlcNAc (module M00892, complete in this genome)]
1) D-Fructose 6-phosphate <=> D-Glucosamine 6-phosphate. L-Glutamine + D-Fructose 6-phosphate <=> L-Glutamate + D-Glucosamine 6-phosphate (R00768, EC 2.6.1.16). Catalysed by glutamine---fructose-6-phosphate transaminase (isomerizing): 133350568, 133354554.
2) D-Glucosamine 6-phosphate <=> N-Acetyl-D-glucosamine 6-phosphate. Acetyl-CoA + D-Glucosamine 6-phosphate <=> CoA + N-Acetyl-D-glucosamine 6-phosphate (R02058, EC 2.3.1.4). Catalysed by glucosamine-phosphate N-acetyltransferase: GNPNAT1 (133341484).
3) N-Acetyl-D-glucosamine 6-phosphate <=> N-Acetyl-alpha-D-glucosamine 1-phosphate (R08193, EC 5.4.2.3). Catalysed by phosphoacetylglucosamine mutase: PGM3 (133356942).
4) N-Acetyl-alpha-D-glucosamine 1-phosphate <=> UDP-N-acetyl-alpha-D-glucosamine. UTP + N-Acetyl-alpha-D-glucosamine 1-phosphate <=> Diphosphate + UDP-N-acetyl-alpha-D-glucosamine (R00416, EC 2.7.7.23). Catalysed by UDP-N-acetylglucosamine/UDP-N-acetylgalactosamine diphosphorylase: 133348615, 133360120, 133360158.

[GABA (gamma-Aminobutyrate) shunt (module M00027, complete in this genome)]
1) L-Glutamate <=> 4-Aminobutanoate. L-Glutamate <=> 4-Aminobutanoate + CO2 (R00261, EC 4.1.1.15). Catalysed by glutamate decarboxylase: GAD1 (133349745).
2) 4-Aminobutanoate <=> Succinate semialdehyde. 4-Aminobutanoate + 2-Oxoglutarate <=> Succinate semialdehyde + L-Glutamate (R01648, EC 2.6.1.19). Catalysed by 4-aminobutyrate aminotransferase / (S)-3-amino-2-methylpropionate transaminase: ABAT (133353595).
3) Succinate semialdehyde <=> Succinate. Succinate semialdehyde + NAD+ + H2O <=> Succinate + NADH + H+ (R00713, EC 1.2.1.24). Catalysed by succinate-semialdehyde dehydrogenase: ALDH5A1 (133340858).

[C10-C20 isoprenoid biosynthesis, non-plant eukaryotes (module M00367, complete in this genome)]
1) Dimethylallyl diphosphate + Isopentenyl diphosphate <=> Geranyl diphosphate. Dimethylallyl diphosphate + Isopentenyl diphosphate <=> Diphosphate + Geranyl diphosphate (R01658, EC 2.5.1.1). Catalysed by farnesyl diphosphate synthase: FDPS (133346702); geranylgeranyl diphosphate synthase, type III: GGPS1 (133352650).
2) Geranyl diphosphate + Isopentenyl diphosphate <=> trans,trans-Farnesyl diphosphate. Geranyl diphosphate + Isopentenyl diphosphate <=> Diphosphate + trans,trans-Farnesyl diphosphate (R02003, EC 2.5.1.10). Catalysed by farnesyl diphosphate synthase: FDPS; geranylgeranyl diphosphate synthase, type III: GGPS1.
3) trans,trans-Farnesyl diphosphate + Isopentenyl diphosphate <=> Geranylgeranyl diphosphate. trans,trans-Farnesyl diphosphate + Isopentenyl diphosphate <=> Diphosphate + Geranylgeranyl diphosphate (R02061, EC 2.5.1.29). Catalysed by geranylgeranyl diphosphate synthase, type III: GGPS1.

[Inositol phosphate metabolism, Ins(1,3,4)P3 => phytate (module M00132, complete in this genome)]
1) 1D-myo-Inositol 1,3,4-trisphosphate <=> 1D-myo-Inositol 1,3,4,6-tetrakisphosphate. ATP + 1D-myo-Inositol 1,3,4-trisphosphate <=> ADP + 1D-myo-Inositol 1,3,4,6-tetrakisphosphate (R03429, EC 2.7.1.159). Catalysed by inositol-1,3,4-trisphosphate 5/6-kinase / inositol-tetrakisphosphate 1-kinase: ITPK1 (133347297).
2) 1D-myo-Inositol 1,3,4,6-tetrakisphosphate <=> 1D-myo-Inositol 1,3,4,5,6-pentakisphosphate. ATP + 1D-myo-Inositol 1,3,4,6-tetrakisphosphate <=> ADP + 1D-myo-Inositol 1,3,4,5,6-pentakisphosphate (R03478, EC 2.7.1.140). Catalysed by inositol-polyphosphate multikinase: IPMK (133350703).
3) 1D-myo-Inositol 1,3,4,5,6-pentakisphosphate <=> Phytic acid. Phytic acid + ADP <=> 1D-myo-Inositol 1,3,4,5,6-pentakisphosphate + ATP (R05202, EC 2.7.1.158). Catalysed by inositol-pentakisphosphate 2-kinase: 133356697.

[Glycosaminoglycan biosynthesis, chondroitin sulfate backbone (module M00058, complete in this genome)]
1) (Gal)2 (GlcA)1 (Xyl)1 (Ser)1 <=> (Gal)2 (GalNAc)1 (GlcA)1 (Xyl)1 (Ser)1. UDP-N-acetyl-D-galactosamine + G00157 <=> UDP + G00158 (R05929, EC 2.4.1.174). Catalysed by chondroitin sulfate N-acetylgalactosaminyltransferase 1/2: 133359474.
2) (Gal)2 (GalNAc)1 (GlcA)1 (Xyl)1 (Ser)1 <=> (Gal)2 (GalNAc)1 (GlcA)2 (Xyl)1 (Ser)1. UDP-D-glucuronate + G00158 <=> UDP + G00159 (R05931, EC 2.4.1.226). Catalysed by chondroitin polymerizing factor: CHPF2 (133345105); chondroitin sulfate synthase: 133340972, 133344801, 133344864, CHSY1 (133346761).
3) (Gal)2 (GalNAc)1 (GlcA)2 (Xyl)1 (Ser)1 <=> (Gal)2 (GalNAc)2 (GlcA)2 (Xyl)1 (Ser)1. UDP-N-acetyl-D-galactosamine + G00159 <=> UDP + G00160 (R05932, EC 2.4.1.175). Catalysed by chondroitin polymerizing factor: CHPF2; chondroitin sulfate synthase: 133340972, 133344801, 133344864, CHSY1.

[Glycosaminoglycan biosynthesis, heparan sulfate backbone (module M00059, complete in this genome)]
1) (Gal)2 (GlcA)1 (Xyl)1 (Ser)1 <=> (Gal)2 (GlcA)1 (GlcNAc)1 (Xyl)1 (Ser)1. UDP-N-acetyl-D-glucosamine + G00157 <=> UDP + G00162 (R05930, EC 2.4.1.223). Catalysed by alpha-1,4-N-acetylglucosaminyltransferase EXTL3: 133349094, EXTL3 (133353352).
2) (Gal)2 (GlcA)1 (GlcNAc)1 (Xyl)1 (Ser)1 <=> (Gal)2 (GlcA)2 (GlcNAc)1 (Xyl)1 (Ser)1. UDP-D-glucuronate + G00162 <=> UDP + G00163 (R05935, EC 2.4.1.225). Catalysed by glucuronyl/N-acetylglucosaminyl transferase EXT1: 133340906, 133349171; glucuronyl/N-acetylglucosaminyl transferase EXT2: EXT2 (133351349).
3) (Gal)2 (GlcA)2 (GlcNAc)1 (Xyl)1 (Ser)1 <=> (Gal)2 (GlcA)2 (GlcNAc)2 (Xyl)1 (Ser)1. UDP-N-acetyl-D-glucosamine + G00163 <=> UDP + G00164 (R05936, EC 2.4.1.224). Catalysed by alpha-1,4-N-acetylglucosaminyltransferase EXTL3: 133349094, EXTL3.

[Creatine pathway (module M00047, complete in this genome)]
1) L-Arginine <=> Guanidinoacetate. L-Arginine + Glycine <=> L-Ornithine + Guanidinoacetate (R00565, EC 2.1.4.1). Catalysed by glycine amidinotransferase: 133346736.
2) Guanidinoacetate <=> Creatine. S-Adenosyl-L-methionine + Guanidinoacetate <=> S-Adenosyl-L-homocysteine + Creatine (R01883, EC 2.1.1.2). Catalysed by guanidinoacetate N-methyltransferase: 133349902, 133355045.
3) Creatine <=> Phosphocreatine. ATP + Creatine <=> ADP + Phosphocreatine (R01881, EC 2.7.3.2). Catalysed by creatine kinase: 133346687, 133354992, 133362721; creatine kinase M-type: 133342337, 133347076.
4) Phosphocreatine <=> Creatinine. Phosphocreatine <=> Creatinine + Orthophosphate (R07420). Non-enzymatic.

[Proline biosynthesis, glutamate => proline (module M00015, complete in this genome)]
1) L-Glutamate <=> L-Glutamyl 5-phosphate. ATP + L-Glutamate <=> ADP + L-Glutamyl 5-phosphate (R00239, EC 2.7.2.11). Catalysed by delta-1-pyrroline-5-carboxylate synthetase: ALDH18A1 (133340234).
2) L-Glutamyl 5-phosphate <=> L-Glutamate 5-semialdehyde. L-Glutamate 5-semialdehyde + Orthophosphate + NADP+ <=> L-Glutamyl 5-phosphate + NADPH + H+ (R03313, EC 1.2.1.41). Catalysed by delta-1-pyrroline-5-carboxylate synthetase: ALDH18A1.
3) L-Glutamate 5-semialdehyde <=> (S)-1-Pyrroline-5-carboxylate. L-Glutamate 5-semialdehyde <=> (S)-1-Pyrroline-5-carboxylate + H2O (R03314). Non-enzymatic.
4) (S)-1-Pyrroline-5-carboxylate <=> L-Proline. L-Proline + NADP+ <=> (S)-1-Pyrroline-5-carboxylate + NADPH + H+ (R01251, EC 1.5.1.2). Catalysed by pyrroline-5-carboxylate reductase: PYCR3 (133355630), 133357975.

[Acylglycerol degradation (module M00098, complete in this genome)]
1) Triacylglycerol <=> 1,2-Diacyl-sn-glycerol. Triacylglycerol + H2O <=> 1,2-Diacyl-sn-glycerol + Fatty acid (R02250, EC 3.1.1.3). Catalysed by bile salt-stimulated lipase: 133360039, 133360067; patatin-like phospholipase domain-containing protein 3: 133350283; pancreatic triacylglycerol lipase: 133345467, 133345472; patatin-like phospholipase domain-containing protein 2: 133351529; hepatic triacylglycerol lipase: 133346471.
2) 1,2-Diacyl-sn-glycerol <=> 1-Acylglycerol. 1,2-Diacyl-sn-glycerol + H2O <=> 1-Acylglycerol + Fatty acid (R02687, EC 3.1.1.3). Catalysed by bile salt-stimulated lipase: 133360039, 133360067; patatin-like phospholipase domain-containing protein 3: 133350283; pancreatic triacylglycerol lipase: 133345467, 133345472; patatin-like phospholipase domain-containing protein 2: 133351529; hepatic triacylglycerol lipase: 133346471.
3) 1-Acylglycerol <=> Glycerol. 1-Acylglycerol + H2O <=> Glycerol + Fatty acid (R01351, EC 3.1.1.23). Catalysed by acylglycerol lipase: MGLL (133342604), 133349506, 133356591; abhydrolase domain-containing protein 16A: 133360229, 133360237.

[Betaine biosynthesis, choline => betaine (module M00555, complete in this genome)]
1) Choline <=> Betaine aldehyde. Choline + Acceptor <=> Betaine aldehyde + Reduced acceptor (R01025, EC 1.1.99.1). Catalysed by choline dehydrogenase: 133354258, CHDH (133356737).
2) Betaine aldehyde <=> Betaine. Betaine aldehyde + NAD+ + H2O <=> Betaine + NADH + 2 H+ (R02565, EC 1.2.1.8). Catalysed by aldehyde dehydrogenase family 7 member A1: ALDH7A1. Alternatively: Betaine aldehyde + NADP+ + H2O <=> Betaine + NADPH + 2 H+ (R02566, EC 1.2.1.8). Catalysed by aldehyde dehydrogenase family 7 member A1: ALDH7A1.

[Glycosphingolipid biosynthesis, ganglio series, LacCer => GT3 (module M00069, complete in this genome)]
1) Lactosylceramide <=> GM3. CMP-N-acetylneuraminate + Lactosylceramide <=> CMP + GM3 (R05937, EC 2.4.3.9). Catalysed by lactosylceramide alpha-2,3-sialyltransferase (sialyltransferase 9): ST3GAL5 (133343361).
2) GM3 <=> GD3. CMP-N-acetylneuraminate + GM3 <=> CMP + GD3 (R05940, EC 2.4.3.8). Catalysed by alpha-N-acetylneuraminate alpha-2,8-sialyltransferase (sialyltransferase 8A): ST8SIA1 (133351486).
3) GD3 <=> GT3. CMP-N-acetylneuraminate + GD3 <=> CMP + GT3 (R05947, EC 2.4.3.8). Catalysed by alpha-N-acetyl-neuraminate alpha-2,8-sialyltransferase (sialyltransferase 8E): ST8SIA5 (133352301); alpha-N-acetylneuraminate alpha-2,8-sialyltransferase (sialyltransferase 8A): ST8SIA1.

[Phosphatidylcholine (PC) biosynthesis, choline => PC (module M00090, complete in this genome)]
1) Choline <=> Choline phosphate. ATP + Choline <=> ADP + Choline phosphate (R01021, EC 2.7.1.32). Catalysed by choline/ethanolamine kinase: 133347490, 133350243, 133351485.
2) Choline phosphate <=> CDP-choline. CTP + Choline phosphate <=> Diphosphate + CDP-choline (R01890, EC 2.7.7.15). Catalysed by choline-phosphate cytidylyltransferase: 133361008, 133362893.
3) CDP-choline <=> Phosphatidylcholine. CDP-choline + 1,2-Diacyl-sn-glycerol <=> CMP + Phosphatidylcholine (R01321, EC 2.7.8.2). Catalysed by choline/ethanolamine phosphotransferase: 133359457, 133360266.

[Phosphatidylcholine (PC) biosynthesis, PE => PC (module M00091, complete in this genome)]
1) Phosphatidylethanolamine <=> Phosphatidyl-N-methylethanolamine. S-Adenosyl-L-methionine + Phosphatidylethanolamine <=> S-Adenosyl-L-homocysteine + Phosphatidyl-N-methylethanolamine (R02056, EC 2.1.1.17). Catalysed by phosphatidylethanolamine/phosphatidyl-N-methylethanolamine N-methyltransferase: PEMT (133353486).
2) Phosphatidyl-N-methylethanolamine <=> Phosphatidyl-N-dimethylethanolamine. S-Adenosyl-L-methionine + Phosphatidyl-N-methylethanolamine <=> S-Adenosyl-L-homocysteine + Phosphatidyl-N-dimethylethanolamine (R03424, EC 2.1.1.71). Catalysed by phosphatidylethanolamine/phosphatidyl-N-methylethanolamine N-methyltransferase: PEMT.
3) Phosphatidyl-N-dimethylethanolamine <=> Phosphatidylcholine. S-Adenosyl-L-methionine + Phosphatidyl-N-dimethylethanolamine <=> S-Adenosyl-L-homocysteine + Phosphatidylcholine (R01320, EC 2.1.1.71). Catalysed by phosphatidylethanolamine/phosphatidyl-N-methylethanolamine N-methyltransferase: PEMT.

[Glycogen biosynthesis, glucose-1P => glycogen/starch (module M00854, complete in this genome)]
1) D-Glucose 1-phosphate <=> UDP-glucose. Reaction R00289 (133341274, UGP2), as in step 1 of module M00129.
2) UDP-glucose <=> Amylose. UDP-glucose + Amylose <=> UDP + Amylose (R00292, EC 2.4.1.11). Catalysed by glycogen synthase: 133350326, 133359921; glycogenin: 133360908, 133360914.
3) From the substrate of step 1: D-Glucose 1-phosphate <=> ADP-glucose. Reaction R00948. No gene is listed for this step.
4) ADP-glucose <=> Amylose. Reaction R02421. No gene is listed for this step.
5) Amylose <=> Starch (R02110, EC 2.4.1.18). Catalysed by 1,4-alpha-glucan branching enzyme: GBE1 (133358453).

[Lipoic acid biosynthesis, animals and bacteria, octanoyl-ACP => dihydrolipoyl-H => dihydrolipoyl-E2 (module M00883, complete in this genome)]
1) Octanoyl-[acp] <=> [Glycine cleavage system H]-N6-octanoyl-L-lysine. Octanoyl-[acp] + Glycine cleavage system H <=> [Glycine cleavage system H]-N6-octanoyl-L-lysine + Acyl-carrier protein (R12428, EC 2.3.1.181). Catalysed by lipoyl(octanoyl) transferase 2: LIPT2 (133353909).
2) [Glycine cleavage system H]-N6-octanoyl-L-lysine <=> Dihydrolipoylprotein. [Glycine cleavage system H]-N6-octanoyl-L-lysine + [Fe-S] cluster scaffold protein carrying a [4Fe-4S]2+ cluster + 2 S-Adenosyl-L-methionine + 2 Reduced [2Fe-2S] ferredoxin + 8 H+ <=> Dihydrolipoylprotein + [Fe-S] cluster scaffold protein + 2 Hydrogen sulfide + 4 Fe2+ + 2 L-Methionine + 2 5'-Deoxyadenosine + 2 Oxidized [2Fe-2S] ferredoxin (R12424, EC 2.8.1.8). Catalysed by lipoyl synthase: LIAS (133342900).
3) Dihydrolipoylprotein <=> Enzyme N6-(dihydrolipoyl)lysine. Dihydrolipoylprotein + Lipoyl-carrier protein E2 <=> Glycine cleavage system H + Enzyme N6-(dihydrolipoyl)lysine (R12432, EC 2.3.1.204). Catalysed by lipoyltransferase 1: LIPT1 (133343046).

[Betaine metabolism, animals, betaine => glycine (module M00974, complete in this genome)]
1) Betaine <=> N,N-Dimethylglycine. Betaine + L-Homocysteine <=> N,N-Dimethylglycine + L-Methionine (R02821, EC 2.1.1.5). Catalysed by betaine-homocysteine S-methyltransferase: 133343910, 133343913.
2) N,N-Dimethylglycine <=> Sarcosine. N,N-Dimethylglycine + Tetrahydrofolate + Electron-transferring flavoprotein <=> Sarcosine + 5,10-Methylenetetrahydrofolate + Reduced electron-transferring flavoprotein (R01565, EC 1.5.8.4). Catalysed by dimethylglycine dehydrogenase: 133343912, 133343915.
3) Sarcosine <=> Glycine. Sarcosine + Tetrahydrofolate + Electron-transferring flavoprotein <=> Glycine + 5,10-Methylenetetrahydrofolate + Reduced electron-transferring flavoprotein (R00611, EC 1.5.8.3). Catalysed by sarcosine dehydrogenase: SARDH (133354673).

[GDP-Man biosynthesis, Man => GDP-Man (module M01015, complete in this genome)]
1) D-Mannose <=> D-Mannose 6-phosphate. ATP + D-Mannose <=> ADP + D-Mannose 6-phosphate (R01326, EC 2.7.1.1). Catalysed by hexokinase: 133340363, 133343558.
2) D-Mannose 6-phosphate <=> D-Mannose 1-phosphate (R01818, EC 5.4.2.8). Catalysed by phosphomannomutase: 133348051.
3) D-Mannose 1-phosphate <=> GDP-mannose. GTP + D-Mannose 1-phosphate <=> Diphosphate + GDP-mannose (R00885, EC 2.7.7.13). Catalysed by mannose-1-phosphate guanylyltransferase: GMPPA (133345144), GMPPB (133349411).

[Polyamine biosynthesis, arginine => ornithine => putrescine (module M00134, complete in this genome)]
1) L-Arginine <=> L-Ornithine. L-Arginine + H2O <=> L-Ornithine + Urea (R00551, EC 3.5.3.1). Catalysed by arginase: 133347100.
2) L-Ornithine <=> Putrescine. L-Ornithine <=> Putrescine + CO2 (R00670, EC 4.1.1.17). Catalysed by ornithine decarboxylase: 133340927, 133352875, 133352876, 133352915.

[GABA biosynthesis, eukaryotes, putrescine => GABA (module M00135, complete in this genome)]
1) Putrescine <=> N-Acetylputrescine. Reaction R01156. No gene is listed for this step.
2) N-Acetylputrescine <=> N4-Acetylaminobutanal. N-Acetylputrescine + H2O + Oxygen <=> N4-Acetylaminobutanal + Ammonia + Hydrogen peroxide (R04025, EC 1.4.3.4). Catalysed by monoamine oxidase: 133344693, 133347289.
3) N4-Acetylaminobutanal <=> 4-Acetamidobutanoate. N4-Acetylaminobutanal + NAD+ + H2O <=> 4-Acetamidobutanoate + NADH + H+ (R05050, EC 1.2.1.3). Catalysed by aldehyde dehydrogenase (NAD+): ALDH16A1 (133342108), 133348531; aldehyde dehydrogenase family 9 member A1: ALDH9A1 (133341845); aldehyde dehydrogenase family 7 member A1: ALDH7A1.
4) 4-Acetamidobutanoate <=> 4-Aminobutanoate. Reaction R01987. No gene is listed for this step.

[Lactosylceramide biosynthesis (module M00066, complete in this genome)]
1) N-Acylsphingosine <=> Glucosylceramide. UDP-glucose + N-Acylsphingosine <=> UDP + Glucosylceramide (R01497, EC 2.4.1.80). Catalysed by ceramide glucosyltransferase: UGCG (133345219), 133359061, 133359152.
2) Glucosylceramide <=> Lactosylceramide. Glucosylceramide + UDP-alpha-D-galactose <=> Lactosylceramide + UDP (R03354, EC 2.4.1.274). Catalysed by beta-1,4-galactosyltransferase 6: 133340433, 133355818.

[Glutathione biosynthesis, glutamate => glutathione (module M00118, complete in this genome)]
1) L-Glutamate <=> gamma-L-Glutamyl-L-cysteine. ATP + L-Glutamate + L-Cysteine <=> ADP + Orthophosphate + gamma-L-Glutamyl-L-cysteine (R00894, EC 6.3.2.2). Catalysed by glutamate---cysteine ligase catalytic subunit: GCLC (133344162), 133356279, 133359481, 133359911, 133360009; glutamate---cysteine ligase regulatory subunit: GCLM (133341748).
2) gamma-L-Glutamyl-L-cysteine <=> Glutathione. ATP + gamma-L-Glutamyl-L-cysteine + Glycine <=> ADP + Orthophosphate + Glutathione (R00497, EC 6.3.2.3). Catalysed by glutathione synthase: GSS (133354820).

[Glycosphingolipid biosynthesis, lacto-series, LacCer => Lc4Cer (module M00070, complete in this genome)]
1) Lactosylceramide <=> Lc3Cer. UDP-N-acetyl-D-glucosamine + Lactosylceramide <=> UDP + Lc3Cer (R05971, EC 2.4.1.206). Catalysed by beta-1,3-N-acetylglucosaminyltransferase 5: B3GNT5 (133357621).
2) Lc3Cer <=> Lc4Cer. UDP-D-galactose + Lc3Cer <=> UDP + Lc4Cer (R06006, EC 2.4.1.86). Catalysed by beta-1,3-galactosyltransferase 2: B3GALT2 (133348584), 133348592.

[Chondroitin sulfate degradation (module M00077, complete in this genome)]
1) (GalNAc)2 (GlcA)1 (S)2 <=> (GalNAc)2 (GlcA)1 (S)1. G12336 + H2O <=> G13043 + Sulfate (R07823, EC 3.1.6.12). Catalysed by arylsulfatase B: ARSB (133342234).
2) (GalNAc)2 (GlcA)1 (S)1 <=> DWA-2. G13043 + H2O <=> DWA-2 + N-Acetylgalactosamine (R07824, EC 3.2.1.35). Catalysed by hyaluronoglucosaminidase: 133342587, 133349479, 133351718.

[Glycogen degradation, glycogen => glucose-6P (module M00855, complete in this genome)]
1) Starch <=> D-Glucose 1-phosphate. Starch + Orthophosphate <=> Amylose + D-Glucose 1-phosphate (R02111, EC 2.4.1.1). Catalysed by glycogen phosphorylase: 133341433, 133347243, PYGL (133352557); glycogen debranching enzyme: AGL (133346491).
2) D-Glucose 1-phosphate <=> D-Glucose 6-phosphate (R08639, EC 5.4.2.2). Catalysed by phosphoglucomutase: PGM1 (133349268).

[GDP-L-Fuc biosynthesis, GDP-Man => GDP-L-Fuc (module M01016, complete in this genome)]
1) GDP-mannose <=> GDP-4-dehydro-6-deoxy-D-mannose. GDP-mannose <=> GDP-4-dehydro-6-deoxy-D-mannose + H2O (R00888, EC 4.2.1.47). Catalysed by GDPmannose 4,6-dehydratase: GMDS (133350956).
2) GDP-4-dehydro-6-deoxy-D-mannose <=> GDP-L-fucose. GDP-L-fucose + NADP+ <=> GDP-4-dehydro-6-deoxy-D-mannose + NADPH + H+ (R05692, EC 1.1.1.271). Catalysed by GDP-L-fucose synthase: GFUS (133341931).
